One subsystem of GFM_TBhypometabat3765_SEED_model (celawson87/reverseEcology), a genome-scale metabolic model of an organism or community that the file does not name: 6 reactions and 4 genes.
The model file names no subsystems; reactions are grouped by the subsystem or pathway that their identifiers have in BiGG, VMH, KEGG or MetaCyc, so a group may be only a fragment of its pathway.

reaction | equation | compartment | EC | gene rule | PMID
ATP:dephospho-CoA 3'-phosphotransferase | Dephospho-CoA + ATP → CoA + ADP | cytosol_0 | 2.7.1.24 | kb|g.250091.CDS.279 | -
ATP:pantothenate 4'-phosphotransferase | ATP + PAN ⇌ 4-phosphopantothenate + ADP | cytosol_0 | 2.7.1.33 | kb|g.250091.CDS.662 | -
phosphopantothenate-cysteine ligase | L-Cysteine + 4-phosphopantothenate + CTP → PPi + (R)-4'-Phosphopantothenoyl-L-cysteine + CMP | cytosol_0 | 6.3.2.5 | kb|g.250091.CDS.214 | -
N-[(R)-4'-Phosphopantothenoyl]-L-cysteine carboxy-lyase | H+ + (R)-4'-Phosphopantothenoyl-L-cysteine → CO2 + Phosphopantetheine | cytosol_0 | 4.1.1.36 | kb|g.250091.CDS.214 and kb|g.250091.CDS.214 | -
(R)-4'-Phosphopantothenate:L-cysteine ligase | ATP + L-Cysteine + 4-phosphopantothenate → AMP + PPi + (R)-4'-Phosphopantothenoyl-L-cysteine | cytosol_0 | 6.3.2.5 | kb|g.250091.CDS.214 | -
5,10-Methylenetetrahydrofolate:3-methyl-2-oxobutanoate | 3-Methyl-2-oxobutanoate + H2O + 5-10-Methylenetetrahydrofolate ⇌ 2-Dehydropantoate + Tetrahydrofolate | cytosol_0 | 2.1.2.11 | kb|g.250091.CDS.972 | -

Subsystem: Pantothenate and CoA biosynthesis